Cardiolipin Biosynthesis CL(10:0/15:1(11Z)/18:1(9Z)/27:1(11Z)) (SMP0004186, PW004984)

Organism: Saccharomyces cerevisiae
Category: Metabolite Pathway / Metabolic

Reactions:
1. Hydrogen Ion + Glycerone phosphate + NADPH => NADP + Glycerol 3-phosphate
2. (2E)-Hexadecenoyl-CoA + Glycerol 3-phosphate => Coenzyme A + 1-palmitoylglycerol 3-phosphate; catalysed by Glycerol-3-phosphate O-acyltransferase (GPT2, SCT1)
3. Palmityl-CoA + 1-palmitoylglycerol 3-phosphate => Coenzyme A + PA(10:0/15:1(11Z)); catalysed by oleoyl-CoA: lysophosphatidate acyltransferase (LOA1, ALE1, TGL4, SLC1, TGL5)
4. Transport: PA(10:0/15:1(11Z)) [Mitochondrial Outer Membrane] => PA(10:0/15:1(11Z)) [Inner Membrane]; transporter: Ups1/Mdm35p heterodimer (UPS1, MDM35)
5. Transport: PA(10:0/15:1(11Z)) [Endoplasmic Reticulum] => PA(10:0/15:1(11Z)) [Mitochondrial Outer Membrane]; transporter: ERMES COMPLEX (MMM1, MDM12, MDM10, MDM34)
6. Cytidine triphosphate + Hydrogen Ion + PA(10:0/15:1(11Z)) => Pyrophosphate + CDP-DG(10:0/15:1(11Z)); catalysed by Phosphatidate cytidylyltransferase (CDS1, TAM41); EC 2.7.7.41
7. Glycerol 3-phosphate + CDP-DG(10:0/15:1(11Z)) => Cytidine monophosphate + PGP(16:0/16:0) + Hydrogen Ion; catalysed by CDP-diacylglycerol--glycerol-3-phosphate 3-phosphatidyltransferase (PGS1); EC 2.7.8.5
8. Water + PGP(16:0/16:0) => PG(16:0/16:0) + Phosphate; catalysed by Phosphatidylglycerophosphatase GEP4, mitochondrial (GEP4); EC 3.1.3.27
9. PG(16:0/16:0) + CDP-DG(18:1(9Z)/27:1(11Z)) => Cytidine monophosphate + Hydrogen Ion + CL(10:0/15:1(11Z)/18:1(9Z)/27:1(11Z)); catalysed by Cardiolipin synthase (CMP-forming) (CRD1); EC 2.7.8.41
10. CL(10:0/15:1(11Z)/18:1(9Z)/27:1(11Z)) => CL(10:0/15:1(11Z)/18:1(9Z)/27:1(11Z)) (the change is not specified)
11. CL(10:0/15:1(11Z)/18:1(9Z)/27:1(11Z)) => 1-MLCL(0:0/16:0/16:0/16:0); catalysed by lipase Cldp1 (CENPK1137D_3078)
12. 1-MLCL(0:0/16:0/16:0/16:0) => 2-MLCL(16:0/16:0/16:0/0:0)
13. 2-MLCL(16:0/16:0/16:0/0:0) => 2-MLCL(16:0/16:0/16:0/0:0) (the change is not specified)
14. 2-MLCL(16:0/16:0/16:0/0:0) => CL(10:0/15:1(11Z)/18:1(9Z)/27:1(11Z)); catalysed by transacylase Taz1p (CENPK1137D_1833)

Proteins:
Glycerol-3-phosphate O-acyltransferase 2 (GPT2, P36148); Glycerol-3-phosphate O-acyltransferase 1 (SCT1, P32784); acyl-CoA:lyso-phospholipid acyltransferase (ALE1, Q08548); Probable 1-acyl-sn-glycerol-3-phosphate acyltransferase (SLC1, P33333); Lipase 4 (TGL4, P36165); Lysophosphatidic acid:oleoyl-CoA acyltransferase 1 (LOA1, Q06508); Lipase 5 (TGL5, Q12043); CDP-diacylglycerol--glycerol-3-phosphate 3-phosphatidyltransferase (PGS1, P25578); Phosphatidate cytidylyltransferase, mitochondrial (TAM41, P53230); Phosphatidylglycerophosphatase GEP4, mitochondrial (GEP4, P38812); Protein UPS1, mitochondrial (UPS1, Q05776); Mitochondrial distribution and morphology protein 34 (MDM34, P53083); Phosphatidate cytidylyltransferase (CDS1, P38221); Mitochondrial distribution and morphology protein 35 (MDM35, O60200); Maintenance of mitochondrial morphology protein 1 (MMM1, P41800); Mitochondrial distribution and morphology protein 10 (MDM10, P18409); Mitochondrial distribution and morphology protein 12 (MDM12, Q92328); Cardiolipin synthase (CMP-forming) (CRD1, Q07560); lipase Cldp1 (CENPK1137D_3078, N1P9W4); transacylase Taz1p (CENPK1137D_1833, N1NWI7)

Metabolites:
(2E)-Hexadecenoyl-CoA; 1-MLCL(0:0/16:0/16:0/16:0); 1-palmitoylglycerol 3-phosphate; 2-MLCL(16:0/16:0/16:0/0:0); CDP-DG(10:0/15:1(11Z)); CDP-DG(18:1(9Z)/27:1(11Z)); CL(10:0/15:1(11Z)/18:1(9Z)/27:1(11Z)); Coenzyme A; Cytidine monophosphate; Cytidine triphosphate; Glycerol 3-phosphate; Glycerone phosphate; Hydrogen Ion; NADP; NADPH; PA(10:0/15:1(11Z)); PG(16:0/16:0); PGP(16:0/16:0); Palmityl-CoA; Phosphate; Pyrophosphate; Water

Description:
The biosynthesis of cardiolipin (CL) begins in the endoplasmic reticulum. Glycerone phosphate interacts with an NADPH resulting in the release of NADP and glycerol 3-phosphate. Glycerol 3-phosphate reacts with glycerol-3-phosphate O-acyltransferase resulting in the release of 1-acyl-sn-glycerol 3-phosphate (lysophosphatidic acid or LysoPA). The resulting compound reacts with an acyl-CoA via lysophosphatidate acyltransferase, resulting in the release of a phosphatidic acid (PA or 1,2-diacyl-sn-glycerol 3-phosphate). Phosphatidic acid is transported to the mitochondrial outer membrane. Once in, it gets transported into the mitochondrial inner membrane. The phosphatidic acid reacts with cytidine triphosphate through a phosphatidate cytidyltransferase resulting in the release of a CDP-diacylglycerol (CDP-DG). The resulting compound reacts with a glycerol 3-phosphate through a CDP-diacylglycerol-glycerol-3-phosphate 3-phosphatidyltransferase resulting in the release of cytidine monophosphate and phosphatidylglycerophosphate (PGP). PGP reacts with phosphatidylglycerophosphatase GEP4 resulting in the release of phosphatidylglycerol (PG). PG reacts with a CDP-DG through a cardiolipin synthase resulting in the release of CL and cytidine monophosphate. Cardiolipin remodelling begins with the removal of an acyl chain to form 1-monolysocardiolipin (1-MLCL) via the lipase Cld1p. This is followed by the enzyme Taz1p transferring an acyl chain from a phospholipid (e.g. phosphatidylcholine) to reform cardiolipin.

References:
PMID 8196651, PMID 7961476, PMID 15210723, PMID 7476212, PMID 8789261, PMID 9169874, PMID 11544256, PMID 8196765, PMID 24374639, PMID 7608137, PMID 1332308, PMID 8972579, PMID 8203164